GCA_030284685.1 (dienerlab/2026_strain_course): chlorosalicylate degradation
Organism: an organism or community that the file does not name
3 reactions and 1 gene.

reaction | equation | compartment | EC | gene rule | PMID
rxn02141_c0: 3-oxoadipate:NAD+ oxidoreductase | H+ + NADH + Maleylacetate → NAD + 3-Oxoadipate | cytosol | 1.3.1.32 | JASUZV010000005_1_59 | -
rxn02142_c0: 3-oxoadipate:NADP+ oxidoreductase | H+ + NADPH + Maleylacetate → NADP + 3-Oxoadipate | cytosol | 1.3.1.32 | JASUZV010000005_1_59 | -
rxn16086_c0: maleylacetate reductase | H+ + NADH + 5-Methylmaleylacetate → NAD + 2-Methyl-3-oxoadipate | cytosol | 1.3.1.32 | JASUZV010000005_1_59 | -